iCN718 strain model 470.3354: Phenylalanine, tyrosine and tryptophan biosynthesis
Organism: Acinetobacter baumannii strain 470.3354
25 reactions and 27 genes.

1. 3-deoxy-D-arabino-heptulosonate 7-phosphate synthetase (DDPA), EC 2.5.1.54
   D-Erythrose 4-phosphate + H2O + Phosphoenolpyruvate => 2-Dehydro-3-deoxy-D-arabino-heptonate 7-phosphate + Phosphate  (cytosol)
   Genes: ABAYE1658 or ABAYE1989

2. 3-dehydroquinate synthase (DHQS), EC 4.2.3.4
   2-Dehydro-3-deoxy-D-arabino-heptonate 7-phosphate => 3-Dehydroquinate + Phosphate  (cytosol)
   Genes: ABAYE0296

3. 3-dehydroquinate dehydratase, irreversible (DHQTi), EC 4.2.1.10
   3-Dehydroquinate <=> 3-Dehydroshikimate + H2O  (cytosol)
   Genes: ABAYE1539 or ABAYE1682

4. Shikimate dehydrogenase (SHK3Dr), EC 1.1.1.25, 1.1.1.282
   3-Dehydroshikimate + H+ + Nicotinamide adenine dinucleotide phosphate - reduced => Nicotinamide adenine dinucleotide phosphate + Shikimate  (cytosol)
   Genes: ABAYE0377

5. Shikimate kinase (SHKK), EC 2.7.1.71
   ATP C10H12N5O13P3 + Shikimate => ADP C10H12N5O10P2 + H+ + Shikimate 5-phosphate  (cytosol)
   Genes: ABAYE0295

6. 3-phosphoshikimate 1-carboxyvinyltransferase (PSCVT), EC 2.5.1.19
   Phosphoenolpyruvate + Shikimate 5-phosphate => 5-O-(1-Carboxyvinyl)-3-phosphoshikimate + Phosphate  (cytosol)
   Genes: ABAYE1207

7. Chorismate synthase (CHORS), EC 4.2.3.5
   5-O-(1-Carboxyvinyl)-3-phosphoshikimate => Chorismate + Phosphate  (cytosol)
   Genes: ABAYE1953

8. Anthranilate synthase (ANS), EC 4.1.3.27
   Chorismate + L-Glutamine => Anthranilate + L-Glutamate + H+ + Pyruvate  (cytosol)
   Genes: ABAYE1123 or ABAYE3497

9. Anthranilate phosphoribosyltransferase (ANPRT), EC 2.4.2.18
   Anthranilate + 5-Phospho-alpha-D-ribose 1-diphosphate => Diphosphate + N-(5-Phospho-D-ribosyl)anthranilate  (cytosol)
   Genes: ABAYE1119

10. Phosphoribosylanthranilate isomerase (irreversible) (PRAIi), EC 5.3.1.24
   N-(5-Phospho-D-ribosyl)anthranilate => 1-(2-Carboxyphenylamino)-1-deoxy-D-ribulose 5-phosphate  (cytosol)
   Genes: ABAYE0607

11. Indole-3-glycerol-phosphate synthase (IGPS), EC 4.1.1.48
   1-(2-Carboxyphenylamino)-1-deoxy-D-ribulose 5-phosphate + H+ => C'-(3-Indolyl)-glycerol 3-phosphate + CO2 + H2O  (cytosol)
   Genes: ABAYE1118

12. Tryptophan synthase (indoleglycerol phosphate) (TRPS1), EC 4.2.1.20
   C'-(3-Indolyl)-glycerol 3-phosphate + L-Serine => Glyceraldehyde 3-phosphate + H2O + L-Tryptophan  (cytosol)
   Genes: ABAYE0608 or ABAYE0613 or ABAYE1955

13. Tryptophan synthase (indoleglycerol phosphate) (TRPS3), EC 4.1.2.8, 4.2.1.20
   C'-(3-Indolyl)-glycerol 3-phosphate <=> Glyceraldehyde 3-phosphate + Indole  (cytosol)
   Genes: ABAYE0613

14. Tryptophan synthase (indole) (TRPS2), EC 4.2.1.122, 4.2.1.20
   Indole + L-Serine => H2O + L-Tryptophan  (cytosol)
   Genes: ABAYE0608 or ABAYE1955

15. Tyrosine transaminase  irreversible (TYRTAi), EC 2.6.1.1, 2.6.1.5, 2.6.1.57
   3-(4-Hydroxyphenyl)pyruvate + L-Glutamate => 2-Oxoglutarate + L-Tyrosine  (cytosol)
   Genes: ABAYE0951 or ABAYE3130 or ABAYE3795

16. Tyrosyl-tRNA synthetase (TYRTRS), EC 6.1.1.1
   ATP C10H12N5O13P3 + TRNA(Tyr) + L-Tyrosine => AMP C10H12N5O7P + Diphosphate + L-Tyrosyl-tRNA(Tyr)  (cytosol)
   Genes: ABAYE0014

17. Anthranilate synthase 2 (ANS2), EC 4.1.3.27
   Chorismate + Ammonium => Anthranilate + H2O + H+ + Pyruvate  (cytosol)
   Genes: ABAYE1123 or ABAYE3497

18. Chorismate mutase (CHORM), EC 5.4.99.5
   Chorismate <=> Prephenate  (cytosol)
   Genes: ABAYE1206 or ABAYE1477

19. Prephenate dehydratase (PPNDH), EC 4.2.1.51, 4.2.1.91
   H+ + Prephenate => CO2 + H2O + Phenylpyruvate  (cytosol)
   Genes: ABAYE1206

20. Prephenate dehydrogenase (PPND), EC 1.3.1.12
   Nicotinamide adenine dinucleotide + Prephenate => 3-(4-Hydroxyphenyl)pyruvate + CO2 + Nicotinamide adenine dinucleotide - reduced  (cytosol)
   Genes: ABAYE1207

21. QSDH
   Pyrroloquinoline-quinone + Shikimate <=> 3-Dehydroshikimate + 2 H+ + Reduced pyrroloquinoline-quinone  (cytosol)
   Genes: ABAYE1685

22. Q3DHS
   3-Dehydroshikimate <=> 3,4-Dihydroxybenzoate  (cytosol)
   Genes: ABAYE1683

23. Quinate dehydrogenase  pyrroloquinoline quinone (QUIDH), EC 1.1.5.8, 1.1.99.25
   Pyrroloquinoline-quinone + Quinate <=> 3-Dehydroquinate + Reduced pyrroloquinoline-quinone  (cytosol)
   Genes: ABAYE1685

24. L-Arogenate hydro-lyase (AROH), EC 4.2.1.51, 4.2.1.91
   L-Arogenate => CO2 + H2O + L-Phenylalanine  (cytosol)
   Genes: ABAYE1206

25. Phenylalanyl-tRNA synthetase (PHETRS), EC 6.1.1.20
   ATP C10H12N5O13P3 + L-Phenylalanine + TRNA(Phe) => AMP C10H12N5O7P + L-Phenylalanyl-tRNA(Phe) + Diphosphate  (cytosol)
   Genes: ABAYE3159 and ABAYE3160